Ubiquinone and other terpenoid-quinone biosynthesis in Helicobacter pylori oki898
Subsystem of 1382927.3 (emmamglass/Bacterial_Pathogens_GENRE_Database), a genome-scale metabolic model of Helicobacter pylori oki898. It holds 19 reactions and 12 genes.
The model file names no subsystems; reactions are grouped by the subsystem or pathway that their identifiers have in BiGG, VMH, KEGG or MetaCyc, so a group may be only a fragment of its pathway.
Identifiers like hpyc:HPOKI112_07480 are KEGG genes, often of other species, which seem to stand in for this genome's matching genes.

- 2-Polyprenylphenol + CO2 <-> 4-Hydroxy-3-polyprenylbenzoate + H+ in the cytosol. 4-hydroxy-3-polyprenylbenzoate carboxy-lyase (EC 4.1.1.-), encoded by hpyc:HPOKI112_07480 or hpyj:HPOKI898_05565.
- Polyprenyl diphosphate + 4-Hydroxybenzoate <-> PPi + H+ + 4-Hydroxy-3-polyprenylbenzoate in the cytosol. Polyisopentenylpyrolinate:4-hydroxybenzoate nonaprenyltransferase (EC 2.5.1.-, 2.5.1.39), encoded by hpyj:HPOKI898_00470.
- Dehypoxanthine futalosine -> Cyclic de-hypoxanthine futalosine + 2 H+ in the cytosol. R08588 (EC 1.21.-.-), encoded by saf:SULAZ_1656 or hpyc:HPOKI112_03760.
- 2-Polyprenyl-6-methoxy-1,4-benzoquinone + S-Adenosyl-L-methionine <-> 2-Polyprenyl-3-methyl-6-methoxy-1,4-benzoquinone + S-Adenosyl-homocysteine + H+ in the cytosol. R08774 (EC 2.1.1.201), encoded by ccha:ELD05_13145 or hcn:HPB14_07135.
- 2dmmq7 + S-Adenosyl-L-methionine <-> S-Adenosyl-homocysteine + H+ + mql7 in the cytosol. S-Adenosyl-L-Methione:Demethylmenaquinone Methyltransferase (EC 2.1.1.163), encoded by ccha:ELD05_13145 or hcn:HPB14_07135.
- Demethylmenaquinol + S-Adenosyl-L-methionine <-> S-Adenosyl-homocysteine + H+ + Menaquinol in the cytosol. S-adenosyl-L-methione:demethylmenaquinol methyltransferase (EC 2.1.1.163), encoded by ccha:ELD05_13145 or hcn:HPB14_07135.
- 2-Octaprenyl-3-methyl-5-hydroxy-6-methoxy-1,4-benzoquinone + S-Adenosyl-L-methionine <-> Ubiquinone-8 + S-Adenosyl-homocysteine + 3 H+ in the cytosol. R05614 (EC 2.1.1.64), encoded by tig:THII_0670.
- 2-Octaprenyl-6-hydroxyphenol + S-Adenosyl-L-methionine <-> 2-Octaprenyl-6-methoxyphenol + S-Adenosyl-homocysteine + H+ in the cytosol. S-Adenosyl-L-Methionine:3-(All-Trans-Octaprenyl)Benzene-1,2-Diol 2-O-Methyltransferase (EC 2.1.1.222), encoded by tig:THII_0670.
- 3-Polyprenylcatechol + S-Adenosyl-L-methionine <-> 2-Polyprenyl-6-methoxyphenol + S-Adenosyl-homocysteine + H+ in the cytosol. S-Adenosyl-L-Methionine:3-Polyprenylcatechol 1-O-Methyltransferase; (EC 2.1.1.-, 2.1.1.222), encoded by tig:THII_0670.
- 2-Polyprenyl-3-methyl-5-hydroxy-6-methoxy-1,4-benzoquinone + S-Adenosyl-L-methionine <-> S-Adenosyl-homocysteine + Q in the cytosol. R08781 (EC 2.1.1.114, 2.1.1.64), encoded by tig:THII_0670.
- mql7 + NADH + H+ <-> Menaquinol + NAD in the cytosol. Nadh:Menaquinone Oxidoreductase (EC 1.6.5.2), encoded by nfl:COO91_09406.
- 2-Octaprenyl-6-methoxy-1,4-benzoquinone + S-Adenosyl-L-methionine -> 2-Octaprenyl-3-methyl-6-methoxy-1,4-benzoquinone + S-Adenosyl-homocysteine + H+ in the cytosol. rxn03397_c (EC 2.1.1.201), encoded by ccha:ELD05_13145 or hcn:HPB14_07135.
- Demethylphylloquinone + S-Adenosyl-L-methionine -> S-Adenosyl-homocysteine + H+ + Vitamin K1 in the cytosol. rxn04674 (EC 2.1.1.163), encoded by ccha:ELD05_13145 or hcn:HPB14_07135.
- Vitamin K1 + AH2 <-> Phytonadiol + A in the cytosol. Nadh:Phylloquinone Oxidoreductase (EC 1.6.5.2), encoded by nfl:COO91_09406.
- 4-Hydroxybenzoyl-CoA + H2O -> CoA + H+ + 4-Hydroxybenzoate in the cytosol. 4-Hydroxybenzoyl-CoA hydrolase (EC 3.1.2.23), encoded by ebh:BSEPE_1076.
- 4-Hydroxybenzoate + Farnesylfarnesylgeraniol -> PPi + H+ + 3-Octaprenyl-4-hydroxybenzoate in the cytosol. All-Trans-Octaprenyl-Diphosphate:4-Hydroxybenzoate 3-Octaprenyltransferase (EC 2.5.1.-, 2.5.1.39), encoded by hpyj:HPOKI898_00470.
- delta-Tocopherol + S-Adenosyl-L-methionine -> beta-Tocopherol + S-Adenosyl-homocysteine + H+ in the cytosol. RXN-2562 (EC 2.1.1.95), encoded by moc:BB934_00915.
- gamma-Tocopherol + S-Adenosyl-L-methionine -> Vitamin E + S-Adenosyl-homocysteine + H+ in the cytosol. S-adenosyl-L-methionine:gamma-tocopherol 5-O-methyltransferase (EC 2.1.1.95), encoded by moc:BB934_00915.
- 2-Oxoglutarate + L-Tyrosine <-> L-Glutamate + p-hydroxyphenylpyruvate in the cytosol. Tyrosine Transaminase (EC 2.6.1.1, 2.6.1.5, 2.6.1.57), encoded by hpyj:HPOKI898_03660.

Genes: nfl:COO91_09406, hpyc:HPOKI112_07480, hpyj:HPOKI898_05565, saf:SULAZ_1656, hpyc:HPOKI112_03760, ccha:ELD05_13145, hcn:HPB14_07135, ebh:BSEPE_1076, moc:BB934_00915, hpyj:HPOKI898_03660, tig:THII_0670, hpyj:HPOKI898_00470